One subsystem of 1437008.3 (emmamglass/Bacterial_Pathogens_GENRE_Database), a genome-scale metabolic model of Streptococcus pyogenes STAB1102: 17 reactions and 20 genes.
The model file names no subsystems; reactions are grouped by the subsystem or pathway that their identifiers have in BiGG, VMH, KEGG or MetaCyc, so a group may be only a fragment of its pathway.
Gene identifiers with a prefix, such as mdv:C5Q96_00430, appear to be sequence matches in KEGG and can belong to other species.

1. 2-keto-4-methylthiobutyrate transamination, EC 2.6.1.5, 2.6.1.57
   4-methylthio 2-oxobutyrate + L-Glutamate <-> L-Methionine + 2-Oxoglutarate  (cytosol)
   Genes: mdv:C5Q96_00430

2. L-methionine:oxidized-thioredoxin S-oxidoreductase, EC 1.8.4.13, 1.8.4.14
   H2O + L-Methionine + trdox <-> L-Methionine S-oxide + trdrd  (cytosol)
   Genes: spf:SpyM50747

3. Methionine Adenosyltransferase, EC 2.5.1.6
   H2O + ATP + L-Methionine -> Phosphate + PPi + S-Adenosyl-L-methionine + H+  (cytosol)
   Genes: spy:SPy_0538 or spm:spyM18_1372

4. DNA (cytosine-5-)-methyltransferase, EC 2.1.1.37
   DNA cytosine + S-Adenosyl-L-methionine <-> DNA 5-methylcytosine + S-Adenosyl-homocysteine + H+  (cytosol)
   Genes: ank:AnaeK_3948 or rch:RUM_11950 or blau:DQQ01_14690

5. S-Adenosyl-L-homocysteine homocysteinylribohydrolase, EC 3.2.2.9
   H2O + S-Adenosyl-homocysteine <-> S-Ribosylhomocysteine + Adenine  (cytosol)
   Genes: spyh:L897_01955

6. 5'-methylthioadenosine nucleosidase, EC 3.2.2.16, 3.2.2.9
   5-Methylthioadenosine + H2O <-> 5-Methylthio-D-ribose + Adenine  (cytosol)
   Genes: spyh:L897_01955

7. S-(5-deoxy-D-ribos-5-yl)-L-homocysteine homocysteine-lyase[(4S)-4,5-dihydroxypentan-2,3-dione-forming], EC 4.4.1.21
   S-Ribosylhomocysteine -> N-(3-Oxododecanoyl)homoserine lactone + Homocysteine  (cytosol)
   Genes: spy:SPy_1642

8. 5-Methyltetrahydrofolate:L-homocysteine S-methyltransferase, EC 2.1.1.13
   5-Methyltetrahydrofolate + Homocysteine <-> L-Methionine + Tetrahydrofolate  (cytosol)
   Genes: daa:AKL17_2636

9. L-Serine hydro-lyase (deaminating), EC 4.3.1.17
   L-Serine <-> Dehydroalanine + H2O  (cytosol)
   Genes: spm:spyM18_2224 or spm:spyM18_2225

10. L-Cystine L-Cysteine-Lyase (Deaminating), EC 4.4.1.1, 4.4.1.8
   L-Cystine + H2O <-> Thiocysteine + NH3 + Pyruvate  (cytosol)
   Genes: spi:MGAS10750_Spy0152 or fia:NA23_01565

11. 3-Mercaptopyruvate:cyanide sulfurtransferase, EC 2.8.1.2
   Sulfite + Mercaptopyruvate <-> Pyruvate + H2S2O3  (cytosol)
   Genes: frx:F7310_00590

12. Beta-cystathionase, EC 4.4.1.8
   (2R)-2-azaniumyl-4-{[(2R)-2-azaniumyl-2-carboxylatoethyl]sulfanyl}butanoate + H2O -> Homocysteine + NH3 + Pyruvate  (cytosol)
   Genes: spi:MGAS10750_Spy0152 or fia:NA23_01565

13. Serine Acetyltransferase, EC 2.3.1.30
   Acetyl-CoA + L-Serine <-> CoA + O-Acetyl-L-serine  (cytosol)
   Genes: soz:Spy49_1606c or mpl:Mpal_1220

14. Cysteine Synthase, EC 2.5.1.47, 2.5.1.65
   H2S + O-Acetyl-L-serine -> Acetate + L-Cysteine  (cytosol)
   Genes: spy:SPy_1618

15. L-Cysteine Hydrogen-Sulfide-Lyase (Deaminating; Pyruvate-Forming), EC 4.1.99.1, 4.4.1.1, 4.4.1.28
   H2O + L-Cysteine -> NH3 + Pyruvate + H+ + H2S  (cytosol)
   Genes: spi:MGAS10750_Spy0152 or fia:NA23_01565

16. O-Acetyl-L-Homoserine:Hydrogen Sulfide S-(3-Amino-3-Carboxypropyl)Transferase, EC 2.5.1.49, 4.2.99.10
   O-Acetyl-L-homoserine + H2S -> Acetate + Homocysteine  (cytosol)
   Genes: mbry:B1812_01580

17. 3-Mercaptolactate:NAD+ oxidoreductase, EC 1.1.1.27
   3-Mercaptolactate + NAD <-> Mercaptopyruvate + NADH + H+  (cytosol)
   Genes: spy:SPy_1151

Subsystem: Cysteine and methionine metabolism